# Nicotinate and nicotinamide metabolism - Wolbachia endosymbiont strain TRS of Brugia malayi
KEGG pathway wbm00760
Organism: Wolbachia endosymbiont strain TRS of Brugia malayi (Prokaryotes > Bacteria > Alphaproteobacteria > Wolbachia)
Projected from a reference pathway through KEGG orthologs, so not all of it need apply to this organism.
Class: Metabolism > Metabolism of cofactors and vitamins

Reactions:
  Nicotinate D-ribonucleotide => Nicotinate D-ribonucleoside. Nicotinate D-ribonucleotide + H2O <=> Nicotinate D-ribonucleoside + Orthophosphate (R03346, EC 3.1.3.5). Catalysed by 5'/3'-nucleotidase: Wbm0549.
  NAD+ => NADP+. ATP + NAD+ <=> ADP + NADP+ (R00104, EC 2.7.1.23). Catalysed by NAD+ kinase: Wbm0400.
  Nicotinamide D-ribonucleotide => Nicotinamide-beta-riboside. Nicotinamide D-ribonucleotide + H2O <=> Nicotinamide-beta-riboside + Orthophosphate (R02323, EC 3.1.3.5). Catalysed by 5'/3'-nucleotidase: Wbm0549.
